One subsystem of Achromobacter xylosoxidans EHC_G1409 (cristalzucsd/Achromobacter_xylosoxidans), a genome-scale metabolic model of Achromobacter xylosoxidans: 6 reactions and 8 genes.
The model file names no subsystems; reactions are grouped by the subsystem or pathway that their identifiers have in BiGG, VMH, KEGG or MetaCyc, so a group may be only a fragment of its pathway.

1. Methylglyoxal synthase, EC 4.2.3.3
   Dihydroxyacetone phosphate → Phosphate + Methylglyoxal  (cytoplasm)
   Genes: fig|222.369.peg.1575
   Rhea 17939, 17938; KEGG R01016; MetaNetX MNXR101551

2. Lactoylglutathione lyase, EC 4.4.1.5
   Reduced glutathione + Methylglyoxal → (R)-S-Lactoylglutathione  (cytoplasm)
   Genes: fig|222.369.peg.4215
   Rhea 19071, 19072; KEGG R02530; MetaNetX MNXR100355

3. Hydroxyacylglutathione hydrolase, EC 3.1.2.6
   (R)-S-Lactoylglutathione + H2O → H+ + Reduced glutathione + D-Lactate  (cytoplasm)
   Genes: fig|222.369.peg.3233
   Rhea 25246, 25247; KEGG R01736; MetaNetX MNXR100353

4. Aldose reductase (methylglyoxal), EC 1.1.1.-
   H+ + Methylglyoxal + NADPH → NADP+ + Acetol cytosol  (cytoplasm)
   Genes: fig|222.369.peg.762 or fig|222.369.peg.3867 or fig|222.369.peg.3465
   Rhea 27986, 27988; KEGG R02528; MetaNetX MNXR95788

5. D-Lactaldehyde:NAD+ 1-oxidoreductase, EC 1.1.1.79, 1.1.1.78
   H+ + Methylglyoxal + NADH → NAD+ + D-Lactaldehyde  (cytoplasm)
   Genes: fig|222.369.peg.2253
   Rhea 24531, 24529; KEGG R02527; MetaNetX MNXR101008

6. Aldose reductase (methylglyoxal) (nadh)
   H+ + Methylglyoxal + NADH → NAD+ + Acetol cytosol  (cytoplasm)
   Genes: fig|222.369.peg.4925

Subsystem: Methylglyoxal Metabolism